# Cardiolipin Biosynthesis CL(i-12:0/i-22:0/a-25:0/a-13:0) (SMP0054385, PW055293)

Organism: Homo sapiens
Category: Disease

## Summary
Cardiolipin (CL) is an important component of the inner mitochondrial membrane where it constitutes about 20% of the total lipid composition. It is essential for the optimal function of numerous enzymes that are involved in mitochondrial energy metabolism. (Wikipedia) Cardiolipin biosynthesis occurs mainly in the mitochondria, but there also exists an alternative synthesis route for CDP-diacylglycerol that takes place in the endoplasmic reticulum. This second route may supplement this pathway. All membrane-localized enzymes are coloured dark green in the image. First, dihydroxyacetone phosphate (or glycerone phosphate) from glycolysis is used by the cytosolic enzyme glycerol-3-phosphate dehydrogenase [NAD(+)] to synthesize sn-glycerol 3-phosphate. Second, the mitochondrial outer membrane enzyme glycerol-3-phosphate acyltransferase esterifies an acyl-group to the sn-1 position of sn-glycerol 3-phosphate to form 1-acyl-sn-glycerol 3-phosphate (lysophosphatidic acid or LPA). Third, the enzyme 1-acyl-sn-glycerol-3-phosphate acyltransferase converts LPA into phosphatidic acid (PA or 1,2-diacyl-sn-glycerol 3-phosphate) by esterifying an acyl-group to the sn-2 position of the glycerol backbone. PA is then transferred to the inner mitochondrial membrane to continue cardiolipin synthesis. Fourth, magnesium-dependent phosphatidate cytidylyltransferase catalyzes the conversion of PA into CDP-diacylglycerol. Fifth, CDP-diacylglycerol--glycerol-3-phosphate 3-phosphatidyltransferase synthesizes phosphatidylglycerophosphate (PGP). Sixth, phosphatidylglycerophosphatase and protein-tyrosine phosphatase dephosphorylates PGP to form phosphatidylglycerol (PG). Last, cardiolipin synthase catalyzes the synthesis of cardiolipin by transferring a phosphatidyl group from a second CDP-diacylglycerol to PG. It requires a divalent metal cation cofactor. Newly synthesized cardiolipins undergo remodeling, a process carried out by the enzyme tafazzin. A mutated tafazzin gene disrupts this post-synthetic remodeling and causes Barth syndrome (BTHS), an X-linked human disease (PMID: 16973164). BTHS patients seem to lack acyl specificity and consequently, many potential cardiolipin species can exist (PMID: 16226238).

## Reactions
1. NADH + Dihydroxyacetone phosphate + Hydrogen Ion => NAD + Glycerol 3-phosphate; enzyme: Glycerol-3-phosphate dehydrogenase [NAD(+)], cytoplasmic (GPD1)
2. Isododecanoyl-CoA + Glycerol 3-phosphate => Coenzyme A + LPA(i-12:0/0:0); enzyme: Glycerol-3-phosphate acyltransferase 1, mitochondrial (GPAM)
3. LPA(i-12:0/0:0) + Isodocosanoyl-CoA => Coenzyme A + PA(i-12:0/i-22:0); enzyme: 1-acyl-sn-glycerol-3-phosphate acyltransferase epsilon (AGPAT5)
4. PA(i-12:0/i-22:0) + Cytidine triphosphate => CDP-DG(i-12:0/i-22:0) + Pyrophosphate; enzyme: Phosphatidate cytidylyltransferase 2 (CDS2); EC 2.7.7.41
5. CDP-DG(i-12:0/i-22:0) + Glycerol 3-phosphate => Cytidine monophosphate + PGP(i-12:0/i-22:0); enzyme: CDP-diacylglycerol--glycerol-3-phosphate 3-phosphatidyltransferase, mitochondrial (PGS1); EC 2.7.8.5
6. Water + PGP(i-12:0/i-22:0) => PG(i-12:0/i-22:0) + Phosphate; enzyme: Phosphatidylglycerophosphatase and protein-tyrosine phosphatase 1 (PTPMT1)
7. PG(i-12:0/i-22:0) + CDP-DG(a-25:0/a-13:0) => Cytidine monophosphate + CL(i-12:0/i-22:0/a-25:0/a-13:0); enzyme: Cardiolipin synthase (CRLS1)

## Linked pathways
Glycolysis via Dihydroxyacetone phosphate

## Proteins
Phosphatidate cytidylyltransferase 2 (CDS2, O95674); Cardiolipin synthase (CRLS1, Q9UJA2); CDP-diacylglycerol--glycerol-3-phosphate 3-phosphatidyltransferase, mitochondrial (PGS1, Q32NB8); Glycerol-3-phosphate acyltransferase 1, mitochondrial (GPAM, Q9HCL2); Glycerol-3-phosphate dehydrogenase [NAD(+)], cytoplasmic (GPD1, P21695); Phosphatidylglycerophosphatase and protein-tyrosine phosphatase 1 (PTPMT1, Q8WUK0); 1-acyl-sn-glycerol-3-phosphate acyltransferase epsilon (AGPAT5, Q9NUQ2)

## Metabolites
CDP-DG(a-25:0/a-13:0); CDP-DG(i-12:0/i-22:0); CL(i-12:0/i-22:0/a-25:0/a-13:0); Coenzyme A; Cytidine monophosphate; Cytidine triphosphate; Dihydroxyacetone phosphate; Glycerol 3-phosphate; Hydrogen Ion; Isodocosanoyl-CoA; Isododecanoyl-CoA; LPA(i-12:0/0:0); NAD; NADH; PA(i-12:0/i-22:0); PG(i-12:0/i-22:0); PGP(i-12:0/i-22:0); Phosphate; Pyrophosphate; Water

## References
PMID 16678169, PMID 21173190, PMID 22409430, PMID 18238778, PMID 16460752, PMID 24549054, PMID 7772607, PMID 14702039, PMID 17974005